Cardiolipin Biosynthesis CL(i-14:0/a-13:0/a-25:0/a-21:0)[rac] (PW573494)

Organism: Bos taurus
Category: Metabolic
Propagated by homology from PW364354

Reactions among these elements:
1. Dihydroxyacetone phosphate + NADH => Glycerol 3-phosphate + NAD; catalyst: Glycerol-3-phosphate dehydrogenase [NAD(+)], cytoplasmic (GPD1)
2. Isotetradecanoyl-CoA + Glycerol 3-phosphate => Coenzyme A + LysoPA(i-14:0/0:0); catalyst: Glycerol-3-phosphate acyltransferase
3. LysoPA(i-14:0/0:0) + Anteisotridecanoyl-CoA => PA(i-14:0/a-13:0) + Coenzyme A; catalyst: 1-Acyl-sn-glycerol-3-phosphate acyltransferase epsilon
4. Cytidine triphosphate + PA(i-14:0/a-13:0) => Pyrophosphate + CDP-DG(i-14:0/a-13:0); catalyst: Phosphatidate cytidylyltransferase 2
5. CDP-DG(i-14:0/a-13:0) + Glycerol 3-phosphate => PGP(i-14:0/a-13:0) + Cytidine monophosphate; catalyst: CDP-diacylglycerol--glycerol-3-phosphate 3-phosphatidyltransferase, mitochondrial

Proteins:
Glycerol-3-phosphate dehydrogenase [NAD(+)], cytoplasmic (GPD1, Q5EA88); Glycerol-3-phosphate dehydrogenase [NAD(+)], cytoplasmic (GPD1, Q2HJE6); Phosphatidate cytidylyltransferase 2 (CDS2, A0JNC1); CDP-diacylglycerol--glycerol-3-phosphate 3-phosphatidyltransferase, mitochondrial (PGS1, Q2KJ28); Glycerol-3-phosphate acyltransferase; 1-Acyl-sn-glycerol-3-phosphate acyltransferase epsilon; Phosphatidylglycerophosphatase and protein-tyrosine phosphatase 1; Cardiolipin synthase

Genes in the diagram:
GPAM, AGPAT4, PTPMT1, CRLS1

Metabolites:
Anteisotridecanoyl-CoA; CDP-DG(a-25:0/a-21:0); CDP-DG(i-14:0/a-13:0); Coenzyme A; Cytidine monophosphate; Cytidine triphosphate; Dihydroxyacetone phosphate; Glycerol 3-phosphate; Hydrogen Ion; Isotetradecanoyl-CoA; LysoPA(i-14:0/0:0); NAD; NADH; PA(i-14:0/a-13:0); PG(16:0/16:0); PGP(i-14:0/a-13:0); Phosphate; Pyrophosphate; Water

Summary:
Cardiolipin (CL) is an important component of the inner mitochondrial membrane where it constitutes about 20% of the total lipid composition. It is essential for the optimal function of numerous enzymes that are involved in mitochondrial energy metabolism (Wikipedia). Cardiolipin biosynthesis occurs mainly in the mitochondria, but there also exists an alternative synthesis route for CDP-diacylglycerol that takes place in the endoplasmic reticulum. This second route may supplement this pathway. All membrane-localized enzymes are coloured dark green in the image. First, dihydroxyacetone phosphate (or glycerone phosphate) from glycolysis is used by the cytosolic enzyme glycerol-3-phosphate dehydrogenase [NAD(+)] to synthesize sn-glycerol 3-phosphate. Second, the mitochondrial outer membrane enzyme glycerol-3-phosphate acyltransferase esterifies an acyl-group to the sn-1 position of sn-glycerol 3-phosphate to form 1-acyl-sn-glycerol 3-phosphate (lysophosphatidic acid or LPA). Third, the enzyme 1-acyl-sn-glycerol-3-phosphate acyltransferase converts LPA into phosphatidic acid (PA or 1,2-diacyl-sn-glycerol 3-phosphate) by esterifying an acyl-group to the sn-2 position of the glycerol backbone. PA is then transferred to the inner mitochondrial membrane to continue cardiolipin synthesis. Fourth, magnesium-dependent phosphatidate cytidylyltransferase catalyzes the conversion of PA into CDP-diacylglycerol. Fifth, CDP-diacylglycerol--glycerol-3-phosphate 3-phosphatidyltransferase synthesizes phosphatidylglycerophosphate (PGP). Sixth, phosphatidylglycerophosphatase and protein-tyrosine phosphatase dephosphorylates PGP to form phosphatidylglycerol (PG). Last, cardiolipin synthase catalyzes the synthesis of cardiolipin by transferring a phosphatidyl group from a second CDP-diacylglycerol to PG. It requires a divalent metal cation cofactor.